Retinol metabolism in Lactiplantibacillus plantarum
Subsystem of Lactobacillus plantarum strain Nizo3892 (Tjmoutinho/Lactobacillus), a genome-scale metabolic model of Lactiplantibacillus plantarum. It holds 4 reactions and 6 genes.
The model file names no subsystems; reactions are grouped by the subsystem or pathway that their identifiers have in BiGG, VMH, KEGG or MetaCyc, so a group may be only a fragment of its pathway.

1. Palmitoyl-CoA:retinol O-acyltransferase (rxn01701_c), EC 2.3.1.76
   Palmitoyl-CoA + Retinol ⇌ CoA + Retinol palmitate  (cytosol)
   Genes: 1590_._225_._peg_._2512

2. Acyl-CoA:retinol O-acyltransferase (rxn06160_c), EC 2.3.1.76
   Retinol + Acyl-CoA ⇌ CoA + H+ + Retinyl ester  (cytosol)
   Genes: 1590_._225_._peg_._2512

3. Retinol:NAD+ oxidoreductase (rxn01530_c), EC 1.1.1.1, 1.1.1.105
   NAD + Retinol ⇌ NADH + H+ + Retinal  (cytosol)
   Genes: 1590_._225_._peg_._1085 or 1590_._225_._peg_._1406 or 1590_._225_._peg_._2304 or 1590_._225_._peg_._2442 or 1590_._225_._peg_._342

4. Palmitoyl-CoA:retinol O-acyltransferase (rxn11892_c), EC 2.3.1.76
   Palmitoyl-CoA + 11-cis-Retinol ⇌ CoA + 11-cis-Retinyl palmitate  (cytosol)
   Genes: 1590_._225_._peg_._2512